One subsystem of AGORA 1.03 Kandleria vitulina DSM 20405, a genome-scale metabolic model of Kandleria vitulina DSM 20405: 3 reactions and 4 genes.

reaction | equation | compartment | EC | gene rule | PMID
Glucosyltransferase IV, reversible | phosphate + Sucrose ⇌ D-Fructose + D-Glucose 1-phosphate | cytosol | - | g.241318.CDS.593 | -
3-deoxy-manno-octulosonate cytidylyltransferase | CTP + 3-Deoxy-D-manno-2-octulosonate → CMP-3-deoxy-D-manno-octulosonate + Diphosphate | cytosol | 2.7.7.38 | g.241318.CDS.9 | -
dTDP-4-dehydrorhamnose reductase, reversible | dTDP-4-dehydro-6-deoxy-L-mannose(2-) + H+ + NADPH ⇌ dTDP-L-rhamnose + NADP+ | cytosol | - | (g.241318.CDS.2023 or g.241318.CDS.1071) or (g.241318.CDS.2023 or g.241318.CDS.1071) | -

Genes: g.241318.CDS.593, g.241318.CDS.9, g.241318.CDS.2023, g.241318.CDS.1071

Subsystem: Lipopolysaccharide biosynthesis